Bile acid metabolism in Bifidobacterium breve ERR2230051
Subsystem of AGORA2 Bifidobacterium breve ERR2230051, a genome-scale metabolic model of Bifidobacterium breve ERR2230051, version 2.01. It holds 7 reactions.

1. Glycochenodeoxycholate hydrolysis by bile salt hydrolase (EC 3.5.1.24)
   glycochenodeoxycholate + H2O → chenodeoxycholate + Glycine + H+  (extracellular space)

2. Glycocholate hydrolysis by bile salt hydrolase (EC 3.5.1.24)
   glycocholate + H2O → Cholate + Glycine + H+  (extracellular space)

3. Glycodeoxycholate hydrolysis by bile salt hydrolase (EC 3.5.1.24)
   Glycodeoxycholic Acid + H2O → deoxycholic acid + Glycine + H+  (extracellular space)

4. Taurochenodeoxycholate hydrolysis by bile salt hydrolase (EC 3.5.1.24, EC 3.5.1.74)
   H2O + taurochenodeoxycholate → chenodeoxycholate + H+ + Taurine  (extracellular space)

5. Taurocholate hydrolysis by bile salt hydrolase (EC 3.5.1.24)
   H2O + taurocholate → Cholate + H+ + Taurine  (extracellular space)

6. Taurodeoxycholate hydrolysis by bile salt hydrolase (EC 3.5.1.24)
   H2O + Taurodeoxycholic acid → deoxycholic acid + Taurine  (extracellular space)

7. Taurolithocholate hydrolysis by bile salt hydrolase (EC 3.5.1.24)
   taurolithocholate + H2O → lithocholate + Taurine  (extracellular space)